AGORA2 Escherichia coli 2866550: Phenylalanine metabolism
Organism: Escherichia coli 2866550
35 reactions and 40 genes.

reaction | equation | compartment | EC | gene rule | PMID
3-hydroxycinnamate hydroxylase | 3-hydroxycinnamic acid + H+ + NADH + O2 => 2,3-dihydroxicinnamic acid + H2O + NAD+ | cytosol | 1.14.13.- | EC2866550_RS21300 | -
2,3-dihydroxycinnamate 1,2-dioxygenase | 2,3-dihydroxicinnamic acid + O2 => H+ + 2-hydroxy-6-ketononatrienedioate | cytosol | 1.13.11.16 | EC2866550_RS21295 | -
2-hydroxy-6-ketononotrienedioate hydrolase | H2O + 2-hydroxy-6-ketononatrienedioate => Fumarate + H+ + 2-Oxopent-4-enoate | cytosol | 3.7.1.14 | EC2866550_RS21290 | -
2-oxopent-4-enoate hydratase | H2O + 2-Oxopent-4-enoate => 4-Hydroxy-2-oxopentanoate | cytosol | 4.2.1.80 | WP_000160724.1 or EC2866550_RS21285 | -
4-hydroxy-2-oxopentanoate aldolase | 4-Hydroxy-2-oxopentanoate => Acetaldehyde + Pyruvate | cytosol | 4.1.3.39 | (EC2866550_RS21275 or WP_001013499.1) or (WP_001013499.1 or EC2866550_RS21275) | -
3-(3-hydroxy-phenyl)propionate hydroxylase | 3-(3-hydroxy-phenyl)propionate + H+ + NADH + O2 => 3-(2,3-Dihydroxyphenyl)propanoate + H2O + NAD+ | cytosol | 1.14.13.- | EC2866550_RS21300 | -
2,3-dihydroxypheylpropionate 1,2-dioxygenase | 3-(2,3-Dihydroxyphenyl)propanoate + O2 => H+ + 2-Hydroxy-6-oxonona-2,4-diene-1,9-dioate | cytosol | 1.13.11.16 | EC2866550_RS21295 | -
2-hydroxy-6-ketonona-2,4-dienedioic acid hydrolase | H2O + 2-Hydroxy-6-oxonona-2,4-diene-1,9-dioate => H+ + 2-Oxopent-4-enoate + Succinate | cytosol | 3.7.1.- | EC2866550_RS21290 | -
Cinnamate dioxygenase | trans-Cinnamate + H+ + NADH + O2 => cis-3-(3-carboxyethenyl)-3,5-cyclohexadiene-1,2-diol + NAD+ | cytosol | 1.14.12.19, 1.14.12.- | EC2866550_RS09385 or EC2866550_RS09380 | -
2,3-dihydroxycinnamate dehydrogenase | cis-3-(3-carboxyethenyl)-3,5-cyclohexadiene-1,2-diol + NAD+ => 2,3-dihydroxicinnamic acid + H+ + NADH | cytosol | 1.3.1.87 | EC2866550_RS09375 | -
3-deoxy-D-arabino-heptulosonate 7-phosphate synthetase | D-Erythrose 4-phosphate + H2O + Phosphoenolpyruvate => 2-Dehydro-3-deoxy-D-arabino-heptonate 7-phosphate + phosphate | cytosol | 4.1.2.15 | unknown gene and (EC2866550_RS09130 or EC2866550_RS14370 or EC2866550_RS19445) and unknown gene | -
3-dehydroquinate synthase | 2-Dehydro-3-deoxy-D-arabino-heptonate 7-phosphate => 3-Dehydroquinate + phosphate | cytosol | 4.2.3.4 | EC2866550_RS05205 or WP_000439850.1 | -
3-dehydroquinate dehydratase, irreversible | 3-Dehydroquinate => 3-Dehydroshikimate + H2O | cytosol | 4.2.1.10 | EC2866550_RS14435 | -
shikimate dehydrogenase | 3-Dehydroshikimate + H+ + NADPH <=> NADP+ + Shikimate | cytosol | 1.1.1.25 | EC2866550_RS05460 or EC2866550_RS14440 or WP_000451211.1 or WP_000383460.1 | -
shikimate:NAD+ 3-oxidoreductase | NAD+ + Shikimate <=> 3-Dehydroshikimate + H+ + NADH | cytosol | - | WP_000383460.1 | -
shikimate kinase | ATP + Shikimate => ADP + H+ + Shikimate 5-phosphate | cytosol | 2.7.1.71 | 1116029.3.3985_1.peg | -
3-phosphoshikimate 1-carboxyvinyltransferase | Phosphoenolpyruvate + Shikimate 5-phosphate <=> 5-O-(1-Carboxyvinyl)-3-phosphoshikimate + phosphate | cytosol | 2.5.1.19 | 1116029.3.1148_6.peg | -
chorismate synthase | 5-O-(1-Carboxyvinyl)-3-phosphoshikimate => chorismate + phosphate | cytosol | 4.2.3.5 | 1116029.3.2826_9.peg | -
chorismate mutase | chorismate => Prephenate | cytosol | 5.4.99.5 | 1116029.3.3123_10_13.peg or 1116029.3.3124_10_23.peg | -
L-arogenate aminotransferase | L-Arogenate + 2-Oxoglutarate <=> L-glutamate + Prephenate | cytosol | - | WP_001709298.1 or EC2866550_RS06530 | -
3,4-Dihydroxy-L-phenylalanine:2-oxoglutarate aminotransferase | 2 L-dopa + 2 2-Oxoglutarate <=> 2 3-(4-hydroxyphenyl)pyruvate + 2 L-glutamate + O2 | cytosol | - | WP_000057127.1 | -
Phenylalanine Transaminase | 2-Oxoglutarate + L-phenylalanine <=> L-glutamate + keto-phenylpyruvate | cytosol | 2.6.1.1, 2.6.1.42, 2.6.1.5, 2.6.1.57, 2.6.1.58, 2.6.1.9 | 1116029.3.1205_21.peg or 1116029.3.2343_20.peg or 1116029.3.4697_16.peg or 1116029.3.5033_21.peg | -
Phenylpyruvate:Oxygen Oxidoreductase (Hydroxylating, Decarboxylating) | O2 + keto-phenylpyruvate => 2-Hydroxyphenylacetate + CO2 | cytosol | 1.13.11.27 | EC2866550_RS01025 or EC2866550_RS01025 | -
L-arogenate:2-oxoglutarate aminotransferase | L-Arogenate + Oxaloacetate <=> L-aspartate + Prephenate | cytosol | 2.6.1.57 | 1116029.3.1205_21.peg or 1116029.3.2343_20.peg or 1116029.3.4697_16.peg or 1116029.3.5033_21.peg | -
prephenate dehydratase | H+ + Prephenate => CO2 + H2O + keto-phenylpyruvate | cytosol | 4.2.1.51 | 1116029.3.3123_10_13.peg | -
L-quinate:NADP+ 3-oxidoreductase | NADP+ + Quinate <=> 3-Dehydroquinate + H+ + NADPH | cytosol | - | WP_000383460.1 | -
Quinate:NAD+ 5-oxidoreductase | NAD+ + Quinate <=> 3-Dehydroquinate + H+ + NADH | cytosol | - | WP_000383460.1 | -
Melilotate 3-monooxygenase | H+ + Melilotate + NADH + O2 => 3-(2,3-Dihydroxyphenyl)propanoate + H2O + NAD+ | cytosol | 1.14.13.4 | EC2866550_RS21300 | -
L-Phenylalanine Carboxy-Lyase | H+ + L-phenylalanine => CO2 + 2-phenylethanamine | cytosol | 4.1.1.28, 4.1.1.53 | EC2866550_RS02320 or WP_001388743.1 | -
Phenylpropanoate Dioxygenase | H+ + NADH + O2 + Phenylpropanoate => cis-3-(3-carboxyethyl)-3,5-cyclohexadiene-1,2-diol + NAD+ | cytosol | 1.14.12.19 | EC2866550_RS09385 or EC2866550_RS09380 or (EC2866550_RS0125420 and EC2866550_RS09370) | -
2,3-dihydroxyphenylpropionate dehydrogenase | cis-3-(3-carboxyethyl)-3,5-cyclohexadiene-1,2-diol + NAD+ => 3-(2,3-Dihydroxyphenyl)propanoate + H+ + NADH | cytosol | 1.3.1.87 | EC2866550_RS09375 | -
Phenylacetaldehyde:NAD+ Oxidoreductase Phenylalanine Metabolism Styrene Degradation | H2O + NAD+ + phenylacetaldehyde => 2 H+ + NADH + phenylacetate | cytosol | 1.2.1.5 | EC2866550_RS15955 or WP_001494167.1 | -
Phenylacetate Coenzyme A Ligase | ATP + CoA + phenylacetate => AMP + phenylacetyl-CoA(4-) + Diphosphate | cytosol | 6.2.1.30 | EC2866550_RS15890 | -
predicted multicomponent oxygenase/reductase subunit for phenylacetic acid degradation | H2O + O2 + phenylacetyl-CoA(4-) => cis-dihydrodiol derivative of phenylacetyl-CoA | cytosol | 1.14.13.149 | - | -
Beta-ketoadipyl-CoA thiolase | CoA + cis-dihydrodiol derivative of phenylacetyl-CoA + H2O => Acetyl-CoA + 3-hydroxyadipyl-CoA | cytosol | 2.3.1.16 | - | -